# Cardiolipin Biosynthesis CL(a-13:0/i-13:0/14:0/18:2(9Z,11Z)) (SMP0433260, PW447908)

Organism: Mus musculus
Category: Metabolite Pathway / Metabolic
Propagated by homology from PW385801

## Description
Cardiolipin (CL) is an important component of the inner mitochondrial membrane where it constitutes about 20% of the total lipid composition. It is essential for the optimal function of numerous enzymes that are involved in mitochondrial energy metabolism (Wikipedia). Cardiolipin biosynthesis occurs mainly in the mitochondria, but there also exists an alternative synthesis route for CDP-diacylglycerol that takes place in the endoplasmic reticulum. This second route may supplement this pathway. All membrane-localized enzymes are coloured dark green in the image. First, dihydroxyacetone phosphate (or glycerone phosphate) from glycolysis is used by the cytosolic enzyme glycerol-3-phosphate dehydrogenase [NAD(+)] to synthesize sn-glycerol 3-phosphate. Second, the mitochondrial outer membrane enzyme glycerol-3-phosphate acyltransferase esterifies an acyl-group to the sn-1 position of sn-glycerol 3-phosphate to form 1-acyl-sn-glycerol 3-phosphate (lysophosphatidic acid or LPA). Third, the enzyme 1-acyl-sn-glycerol-3-phosphate acyltransferase converts LPA into phosphatidic acid (PA or 1,2-diacyl-sn-glycerol 3-phosphate) by esterifying an acyl-group to the sn-2 position of the glycerol backbone. PA is then transferred to the inner mitochondrial membrane to continue cardiolipin synthesis. Fourth, magnesium-dependent phosphatidate cytidylyltransferase catalyzes the conversion of PA into CDP-diacylglycerol. Fifth, CDP-diacylglycerol--glycerol-3-phosphate 3-phosphatidyltransferase synthesizes phosphatidylglycerophosphate (PGP). Sixth, phosphatidylglycerophosphatase and protein-tyrosine phosphatase dephosphorylates PGP to form phosphatidylglycerol (PG). Last, cardiolipin synthase catalyzes the synthesis of cardiolipin by transferring a phosphatidyl group from a second CDP-diacylglycerol to PG. It requires a divalent metal cation cofactor.

## Reactions among these elements
1. Dihydroxyacetone phosphate + NADH => Glycerol 3-phosphate + NAD; catalysed by Glycerol-3-phosphate dehydrogenase [NAD(+)], cytoplasmic (Gpd1)
2. Anteisotridecanoyl-CoA + Glycerol 3-phosphate => Coenzyme A + LysoPA(a-13:0/0:0); catalysed by Glycerol-3-phosphate acyltransferase
3. LysoPA(a-13:0/0:0) + Isotridecanoyl-CoA => PA(a-13:0/i-13:0) + Coenzyme A; catalysed by 1-Acyl-sn-glycerol-3-phosphate acyltransferase epsilon
4. Cytidine triphosphate + PA(a-13:0/i-13:0) => Pyrophosphate + CDP-DG(a-13:0/i-13:0); catalysed by Phosphatidate cytidylyltransferase 2
5. CDP-DG(a-13:0/i-13:0) + Glycerol 3-phosphate => PGP(a-13:0/i-13:0) + Cytidine monophosphate; catalysed by CDP-diacylglycerol--glycerol-3-phosphate 3-phosphatidyltransferase, mitochondrial

## Proteins
Glycerol-3-phosphate dehydrogenase [NAD(+)], cytoplasmic (Gpd1, P13707); Glycerol-3-phosphate dehydrogenase [NAD(+)], cytoplasmic (Gpd1, Q5DTS5); 1-Acyl-sn-glycerol-3-phosphate acyltransferase epsilon (Agpat5, Q9D1E8); 1-acyl-sn-glycerol-3-phosphate acyltransferase epsilon (Agpat5, Q8CGN6); Phosphatidate cytidylyltransferase 2 (Cds2, Q99L43); Phosphatidate cytidylyltransferase 2 (Cds2, Q6NSU1); CDP-diacylglycerol--glycerol-3-phosphate 3-phosphatidyltransferase, mitochondrial (Pgs1, Q8BHF7); CDP-diacylglycerol--glycerol-3-phosphate 3-phosphatidyltransferase, mitochondrial (Pgs1, Q8R4R7); Phosphatidylglycerophosphatase and protein-tyrosine phosphatase 1 (Ptpmt1, Q66GT5); Phosphatidylglycerophosphatase and protein-tyrosine phosphatase 1 (Ptpmt1, Q9D622); Glycerol-3-phosphate acyltransferase; Cardiolipin synthase

## Genes in the diagram
Gpam, Crls1

## Metabolites
Anteisotridecanoyl-CoA; CDP-DG(a-13:0/i-13:0); Coenzyme A; Cytidine monophosphate; Cytidine triphosphate; Dihydroxyacetone phosphate; Glycerol 3-phosphate; Hydrogen Ion; Isotridecanoyl-CoA; LysoPA(a-13:0/0:0); NAD; NADH; PA(a-13:0/i-13:0); PG(16:0/16:0); PGP(a-13:0/i-13:0); Phosphate; Pyrophosphate; Water

## References
PMID 3027100, PMID 3755721, PMID 3015943, PMID 1721057, PMID 16682971, PMID 16141072